Glycolysis / Gluconeogenesis in an organism or community that the file does not name
Subsystem of yeast_test (molecular-systems-biology/thermo-flux), a genome-scale metabolic model of an organism or community that the file does not name. It holds 13 reactions.
The model file names no subsystems; reactions are grouped by the subsystem or pathway that their identifiers have in BiGG, VMH, KEGG or MetaCyc, so a group may be only a fragment of its pathway.

- D-Glycerate 2-phosphate ⇌ H2O + Phosphoenolpyruvate in the cytosol. Enolase (EC 4.2.1.11), no gene assigned.
- ADP C10H12N5O10P2 + Phosphoenolpyruvate ⇌ ATP C10H12N5O13P3 + Pyruvate in the cytosol. Pyruvate kinase (EC 2.7.1.40), no gene assigned.
- CoA + H2O + NAD+ + Pyruvate ⇌ Acetyl-CoA + Bicarbonate + NADH in the mitochondrion. Pyruvate dehydrogenase (EC 1.2.1, 1.2.1.51, 1.2.4.1), no gene assigned.
- ATP C10H12N5O13P3 + glc-D ⇌ ADP C10H12N5O10P2 + D-Glucose 6-phosphate in the cytosol. Hexokinase (D-glucose:ATP) (EC 2.7.1.1, 2.7.1.2), no gene assigned.
- D-Glucose 6-phosphate ⇌ D-Fructose 6-phosphate in the cytosol. Glucose-6-phosphate isomerase (EC 5.3.1.9), no gene assigned.
- D-Fructose 1,6-bisphosphate + H2O ⇌ D-Fructose 6-phosphate + Phosphate in the cytosol. Fructose-bisphosphatase (EC 3.1.3.11), no gene assigned.
- ATP C10H12N5O13P3 + D-Fructose 6-phosphate ⇌ ADP C10H12N5O10P2 + D-Fructose 1,6-bisphosphate in the cytosol. Phosphofructokinase (EC 2.7.1.11), no gene assigned.
- D-Fructose 1,6-bisphosphate ⇌ Dihydroxyacetone phosphate + Glyceraldehyde 3-phosphate in the cytosol. Fructose-bisphosphate aldolase (EC 4.1.2.13), no gene assigned.
- Dihydroxyacetone phosphate ⇌ Glyceraldehyde 3-phosphate in the cytosol. Triose-phosphate isomerase (EC 5.3.1.1), no gene assigned.
- Glyceraldehyde 3-phosphate + NAD+ + Phosphate ⇌ 3-Phospho-D-glyceroyl phosphate + NADH in the cytosol. Glyceraldehyde-3-phosphate dehydrogenase (EC 1.2.1.12, 1.2.1.59), no gene assigned.
- 3-Phospho-D-glycerate + ATP C10H12N5O13P3 ⇌ 3-Phospho-D-glyceroyl phosphate + ADP C10H12N5O10P2 in the cytosol. Phosphoglycerate kinase (EC 2.7.2.3), no gene assigned.
- D-Glycerate 2-phosphate ⇌ 3-Phospho-D-glycerate in the cytosol. Phosphoglycerate mutase (EC 5.4.2.1, 5.4.2.11, 5.4.2.12), no gene assigned.
- Acetaldehyde + H2O + NAD+ ⇌ Acetate + NADH in the mitochondrion. Aldehyde dehydrogenase  acetylaldehyde  NAD   mitochondrial (EC 1.2.1.3, 1.2.1.5), no gene assigned.